A KEGG organism pathway
Organism: Xanthomonas fragariae (Prokaryotes > Bacteria > other Gammaproteobacteria > Xanthomonas) (part 2 of 2)
Projected from a reference pathway through KEGG orthologs, so not all of it need apply to this organism.

## Reaction sequence 13 (genes listed for only part of it)
Step 6: Glutaryl-[acp] methyl ester => 3-Ketopimeloyl-[acp] methyl ester. Glutaryl-[acp] methyl ester + Malonyl-[acyl-carrier protein] <=> 3-Ketopimeloyl-[acp] methyl ester + CO2 + Acyl-carrier protein (R10119, EC 2.3.1.179, 2.3.1.41). Catalysed by 3-oxoacyl-[acyl-carrier-protein] synthase I: BER92_01750, BER92_15805; 3-oxoacyl-[acyl-carrier-protein] synthase II: BER92_13995.
Step 7: 3-Ketopimeloyl-[acp] methyl ester => 3-Hydroxypimeloyl-[acp] methyl ester. 3-Ketopimeloyl-[acp] methyl ester + NADPH + H+ <=> 3-Hydroxypimeloyl-[acp] methyl ester + NADP+ (R10120, EC 1.1.1.100). Catalysed by 3-oxoacyl-[acyl-carrier protein] reductase: BER92_01730, fabG.
Step 8: 3-Hydroxypimeloyl-[acp] methyl ester => Enoylpimeloyl-[acp] methyl ester. 3-Hydroxypimeloyl-[acp] methyl ester <=> Enoylpimeloyl-[acp] methyl ester + H2O (R10121, EC 4.2.1.59). Catalysed by 3-hydroxyacyl-[acyl-carrier-protein] dehydratase: BER92_06380.
Step 9: Enoylpimeloyl-[acp] methyl ester => Pimeloyl-[acyl-carrier protein] methyl ester. Reaction R10122. No gene is listed for this step.
Step 10: Pimeloyl-[acyl-carrier protein] methyl ester => Pimeloyl-[acyl-carrier protein]. Pimeloyl-[acyl-carrier protein] methyl ester + H2O <=> Pimeloyl-[acyl-carrier protein] + Methanol (R09725, EC 3.1.1.85). Catalysed by pimeloyl-[acyl-carrier protein] methyl ester esterase: BER92_17670.

## Reaction sequence 14 (genes listed for only part of it)
Step 1: Chorismate <=> 4-Hydroxybenzoate. 4-Hydroxybenzoate + Pyruvate <=> Chorismate (R01302, EC 4.1.3.40). Catalysed by chorismate lyase / 3-hydroxybenzoate synthase: BER92_01675.
Step 2: 4-Hydroxybenzoate + all-trans-Polyprenyl diphosphate => 4-Hydroxy-3-polyprenylbenzoate. all-trans-Polyprenyl diphosphate + 4-Hydroxybenzoate <=> 4-Hydroxy-3-polyprenylbenzoate + Diphosphate (R05000, EC 2.5.1.39). Catalysed by 4-hydroxybenzoate polyprenyltransferase: BER92_17645.
Step 3: 4-Hydroxy-3-polyprenylbenzoate => 2-Polyprenylphenol. Reaction R04985. No gene is listed for this step.
Step 4: 2-Polyprenylphenol => 2-Polyprenyl-6-hydroxyphenol. Reaction R08768. No gene is listed for this step.
Step 5: 2-Polyprenyl-6-hydroxyphenol => 2-Polyprenyl-6-methoxyphenol. 2-Polyprenyl-6-hydroxyphenol + S-Adenosyl-L-methionine <=> 2-Polyprenyl-6-methoxyphenol + S-Adenosyl-L-homocysteine (R08769, EC 2.1.1.222). Catalysed by 2-polyprenyl-6-hydroxyphenyl methylase / 3-demethylubiquinone-9 3-methyltransferase: BER92_11975.
Step 6: 2-Polyprenyl-6-methoxyphenol => 2-Methoxy-6-all-trans-polyprenyl-1,4-benzoquinol. 2-Polyprenyl-6-methoxyphenol + Oxygen <=> 2-Methoxy-6-all-trans-polyprenyl-1,4-benzoquinol + H2O (R12658, EC 1.14.13.-). Catalysed by 2-octaprenyl-6-methoxyphenol hydroxylase: BER92_04770.
Step 7: 2-Methoxy-6-all-trans-polyprenyl-1,4-benzoquinol => 5-Methoxy-2-methyl-3-(all-trans-polyprenyl)benzene-1,4-diol. S-Adenosyl-L-methionine + 2-Methoxy-6-all-trans-polyprenyl-1,4-benzoquinol <=> S-Adenosyl-L-homocysteine + 5-Methoxy-2-methyl-3-(all-trans-polyprenyl)benzene-1,4-diol (R09737, EC 2.1.1.201). Catalysed by demethylmenaquinone methyltransferase / 2-methoxy-6-polyprenyl-1,4-benzoquinol methylase: BER92_02715.
Step 8: 5-Methoxy-2-methyl-3-(all-trans-polyprenyl)benzene-1,4-diol => 3-Demethylubiquinol. 5-Methoxy-2-methyl-3-(all-trans-polyprenyl)benzene-1,4-diol + Reduced acceptor + Oxygen <=> 3-Demethylubiquinol + Acceptor + H2O (R12067, EC 1.14.99.60). Catalysed by 3-demethoxyubiquinol 3-hydroxylase: BER92_04775; 3-demethoxyubiquinol 3-hydroxylase: BER92_17945.
Step 9: 3-Demethylubiquinol => Ubiquinol. S-Adenosyl-L-methionine + 3-Demethylubiquinol <=> S-Adenosyl-L-homocysteine + Ubiquinol (R12657, EC 2.1.1.64). Catalysed by 2-polyprenyl-6-hydroxyphenyl methylase / 3-demethylubiquinone-9 3-methyltransferase: BER92_11975.

## Reaction sequence 15 (genes listed for only part of it)
Step 1: L-Tryptophan => L-Formylkynurenine. L-Tryptophan + Oxygen <=> L-Formylkynurenine (R00678, EC 1.13.11.11). Catalysed by tryptophan 2,3-dioxygenase: BER92_00540.
Step 2: L-Formylkynurenine => L-Kynurenine. Reaction R01959. No gene is listed for this step.
Step 3: L-Kynurenine => 3-Hydroxy-L-kynurenine. L-Kynurenine + Oxygen + NADPH + H+ <=> 3-Hydroxy-L-kynurenine + NADP+ + H2O (R01960, EC 1.14.13.9). Catalysed by kynurenine 3-monooxygenase: BER92_08390.
Step 4: 3-Hydroxy-L-kynurenine => 3-Hydroxyanthranilate. 3-Hydroxy-L-kynurenine + H2O <=> 3-Hydroxyanthranilate + L-Alanine (R02668, EC 3.7.1.3). Catalysed by kynureninase: BER92_08395.
Step 5: 3-Hydroxyanthranilate => 2-Amino-3-carboxymuconate semialdehyde. 3-Hydroxyanthranilate + Oxygen <=> 2-Amino-3-carboxymuconate semialdehyde (R02665, EC 1.13.11.6). Catalysed by 3-hydroxyanthranilate 3,4-dioxygenase: BER92_08405.
Step 6: 2-Amino-3-carboxymuconate semialdehyde => Quinolinate. Quinolinate + H2O <=> 2-Amino-3-carboxymuconate semialdehyde (R04293). Non-enzymatic.
Step 7: Quinolinate => Nicotinate D-ribonucleotide. Nicotinate D-ribonucleotide + Diphosphate + CO2 <=> Quinolinate + 5-Phospho-alpha-D-ribose 1-diphosphate (R03348, EC 2.4.2.19). Catalysed by nicotinate-nucleotide pyrophosphorylase (carboxylating): BER92_07365.
Step 8: Nicotinate D-ribonucleotide => Deamino-NAD+. ATP + Nicotinate D-ribonucleotide <=> Diphosphate + Deamino-NAD+ (R03005, EC 2.7.7.18). Catalysed by nicotinate-nucleotide adenylyltransferase: BER92_12805.
Step 9: Deamino-NAD+ => NAD+. ATP + Deamino-NAD+ + L-Glutamine + H2O <=> AMP + Diphosphate + NAD+ + L-Glutamate (R00257, EC 6.3.5.1). Catalysed by NAD+ synthase (glutamine-hydrolysing): BER92_03945.

## Reaction sequence 16 (genes listed for only part of it)
Step 1: Sulfur-carrier protein => Adenylyl-[sulfur-carrier protein]. Reaction R07459. No gene is listed for this step.
Step 2: Adenylyl-[sulfur-carrier protein] => Thiocarboxy-[sulfur-carrier protein]. Reaction R07461. No gene is listed for this step.
Step 3: New starting compound: L-Tyrosine => Iminoglycine. Reaction R10246. No gene is listed for this step.
Step 4: 1-Deoxy-D-xylulose 5-phosphate + Iminoglycine + Thiocarboxy-[sulfur-carrier protein] => 2-[(2R,5Z)-2-Carboxy-4-methylthiazol-5(2H)-ylidene]ethyl phosphate. 1-Deoxy-D-xylulose 5-phosphate + Iminoglycine + Thiocarboxy-[sulfur-carrier protein] <=> 2-[(2R,5Z)-2-Carboxy-4-methylthiazol-5(2H)-ylidene]ethyl phosphate + Sulfur-carrier protein + 2 H2O (R10247, EC 2.8.1.10). Catalysed by thiazole synthase: BER92_05365.
Step 5: 2-[(2R,5Z)-2-Carboxy-4-methylthiazol-5(2H)-ylidene]ethyl phosphate => 2-(2-Carboxy-4-methylthiazol-5-yl)ethyl phosphate. Reaction R09977. No gene is listed for this step.
Step 6: New starting compound: Aminoimidazole ribotide => 4-Amino-2-methyl-5-(phosphooxymethyl)pyrimidine. Aminoimidazole ribotide + S-Adenosyl-L-methionine <=> 4-Amino-2-methyl-5-(phosphooxymethyl)pyrimidine + 5'-Deoxyadenosine + L-Methionine + Formate + CO (R03472, EC 4.1.99.17). Catalysed by phosphomethylpyrimidine synthase: BER92_03360.
Step 7: 4-Amino-2-methyl-5-(phosphooxymethyl)pyrimidine => 4-Amino-5-hydroxymethyl-2-methylpyrimidine diphosphate. ATP + 4-Amino-2-methyl-5-(phosphooxymethyl)pyrimidine <=> ADP + 4-Amino-5-hydroxymethyl-2-methylpyrimidine diphosphate (R04509, EC 2.7.4.7). Catalysed by hydroxymethylpyrimidine/phosphomethylpyrimidine kinase: BER92_10990.
Step 8: 4-Amino-5-hydroxymethyl-2-methylpyrimidine diphosphate + 2-(2-Carboxy-4-methylthiazol-5-yl)ethyl phosphate => Thiamin monophosphate. 4-Amino-5-hydroxymethyl-2-methylpyrimidine diphosphate + 2-(2-Carboxy-4-methylthiazol-5-yl)ethyl phosphate <=> Thiamin monophosphate + Diphosphate + CO2 (R10712, EC 2.5.1.3). Catalysed by thiamine-phosphate pyrophosphorylase: BER92_03485.
Step 9: Thiamin monophosphate => Thiamin diphosphate. ATP + Thiamin monophosphate <=> ADP + Thiamin diphosphate (R00617, EC 2.7.4.16). Catalysed by thiamine-monophosphate kinase: BER92_02390.

## Reaction sequence 17 (genes listed for only part of it)
Step 1: D-Erythrose 4-phosphate <=> 4-Phospho-D-erythronate. Reaction R01825. No gene is listed for this step.
Step 2: 4-Phospho-D-erythronate <=> 2-Oxo-3-hydroxy-4-phosphobutanoate. Reaction R04210. No gene is listed for this step.
Step 3: 2-Oxo-3-hydroxy-4-phosphobutanoate <=> O-Phospho-4-hydroxy-L-threonine. O-Phospho-4-hydroxy-L-threonine + 2-Oxoglutarate <=> 2-Oxo-3-hydroxy-4-phosphobutanoate + L-Glutamate (R05085, EC 2.6.1.52). Catalysed by phosphoserine aminotransferase: BER92_12535.
Step 4: O-Phospho-4-hydroxy-L-threonine => 2-Amino-3-oxo-4-phosphonooxybutyrate. O-Phospho-4-hydroxy-L-threonine + NAD+ <=> 2-Amino-3-oxo-4-phosphonooxybutyrate + NADH + H+ (R05681, EC 1.1.1.262). Catalysed by 4-hydroxythreonine-4-phosphate dehydrogenase: BER92_04740.
Step 5: 2-Amino-3-oxo-4-phosphonooxybutyrate => 3-Amino-2-oxopropyl phosphate. 2-Amino-3-oxo-4-phosphonooxybutyrate <=> 3-Amino-2-oxopropyl phosphate + CO2 (R07406, EC 1.1.1.262). Catalysed by 4-hydroxythreonine-4-phosphate dehydrogenase: BER92_04740.
Step 6: 3-Amino-2-oxopropyl phosphate => Pyridoxine phosphate. 3-Amino-2-oxopropyl phosphate + 1-Deoxy-D-xylulose 5-phosphate <=> Pyridoxine phosphate + Orthophosphate + 2 H2O (R05838, EC 2.6.99.2). Catalysed by pyridoxine 5-phosphate synthase: BER92_00075.
Step 7: Pyridoxine phosphate => Pyridoxal phosphate. Pyridoxine phosphate + Oxygen <=> Hydrogen peroxide + Pyridoxal phosphate (R00278, EC 1.4.3.5). Catalysed by pyridoxamine 5'-phosphate oxidase: BER92_14675.

## Reaction sequence 18 (genes listed for only part of it)
Step 1: Tetrahydrofolate => 5,10-Methylenetetrahydrofolate. 5,10-Methylenetetrahydrofolate + Glycine + H2O <=> Tetrahydrofolate + L-Serine (R00945, EC 2.1.2.1). Catalysed by glycine hydroxymethyltransferase: glyA (BER92_04480).
Step 2: 5,10-Methylenetetrahydrofolate <=> 5,10-Methenyltetrahydrofolate. 5,10-Methylenetetrahydrofolate + NADP+ <=> 5,10-Methenyltetrahydrofolate + NADPH (R01220, EC 1.5.1.5). Catalysed by methylenetetrahydrofolate dehydrogenase (NADP+) / methenyltetrahydrofolate cyclohydrolase: BER92_09080.
Step 3: 5,10-Methenyltetrahydrofolate <=> 10-Formyltetrahydrofolate. 5,10-Methenyltetrahydrofolate + H2O <=> 10-Formyltetrahydrofolate + H+ (R01655, EC 3.5.4.9). Catalysed by methylenetetrahydrofolate dehydrogenase (NADP+) / methenyltetrahydrofolate cyclohydrolase: BER92_09080.
Step 4: 10-Formyltetrahydrofolate => Tetrahydrofolate. Reaction R00943. No gene is listed for this step.

## Further reactions
* 1,4-Dihydroxy-2-naphthoyl-CoA => 1,4-Dihydroxy-2-naphthoate. 1,4-Dihydroxy-2-naphthoyl-CoA + H2O <=> 1,4-Dihydroxy-2-naphthoate + CoA (R07262, EC 3.1.2.28). Catalysed by 1,4-dihydroxy-2-naphthoyl-CoA hydrolase: BER92_18655.
* Demethylmenaquinol => Menaquinol. Demethylmenaquinol + S-Adenosyl-L-methionine <=> Menaquinol + S-Adenosyl-L-homocysteine (R09736, EC 2.1.1.163). Catalysed by demethylmenaquinone methyltransferase / 2-methoxy-6-polyprenyl-1,4-benzoquinol methylase: BER92_02715.
* Cob(II)yrinate a,c diamide => Adenosyl cobyrinate a,c diamide. 2 ATP + 2 Cob(II)yrinate a,c diamide + [Reduced NADPH---hemoprotein reductase] <=> 2 Triphosphate + 2 Adenosyl cobyrinate a,c diamide + [Oxidized NADPH---hemoprotein reductase] (R12184, EC 2.5.1.17). Catalysed by cob(I)alamin adenosyltransferase: BER92_04760.
* Coproporphyrin III => Fe-coproporphyrin III. Fe-coproporphyrin III + 2 H+ <=> Coproporphyrin III + Fe2+ (R11329, EC 4.99.1.9). Catalysed by protoporphyrin/coproporphyrin ferrochelatase: BER92_18970.
* D-Glucose 1-phosphate => UDP-glucose. UTP + D-Glucose 1-phosphate <=> Diphosphate + UDP-glucose (R00289, EC 2.7.7.9). Catalysed by UTP--glucose-1-phosphate uridylyltransferase: BER92_09040.
* UDP-glucose => UDP-glucuronate. UDP-glucose + H2O + 2 NAD+ <=> UDP-glucuronate + 2 NADH + 2 H+ (R00286, EC 1.1.1.22). Catalysed by UDPglucose 6-dehydrogenase: BER92_08140.
* L-Gulonate => L-Gulono-1,4-lactone. L-Gulono-1,4-lactone + H2O <=> L-Gulonate (R02933, EC 3.1.1.17). Catalysed by gluconolactonase: BER92_04810, BER92_17465.
* Thiamin monophosphate => Thiamine. Thiamin monophosphate + H2O <=> Thiamine + Orthophosphate (R02135, EC 3.1.3.1). Catalysed by alkaline phosphatase: BER92_12705.
* L-Glutamine => Carbamoyl phosphate. 2 ATP + L-Glutamine + HCO3- + H2O <=> 2 ADP + Orthophosphate + L-Glutamate + Carbamoyl phosphate (R00575, EC 6.3.5.5). Catalysed by carbamoyl-phosphate synthase large subunit: BER92_09375; carbamoyl-phosphate synthase small subunit: BER92_09360.
* Carbamoyl phosphate => N-Carbamoyl-L-aspartate. Carbamoyl phosphate + L-Aspartate <=> Orthophosphate + N-Carbamoyl-L-aspartate (R01397, EC 2.1.3.2). Catalysed by aspartate carbamoyltransferase catalytic subunit: BER92_13415.
* N-Carbamoyl-L-aspartate => (S)-Dihydroorotate. (S)-Dihydroorotate + H2O <=> N-Carbamoyl-L-aspartate (R01993, EC 3.5.2.3). Catalysed by dihydroorotase: BER92_11920.
* (S)-Dihydroorotate => Orotate. (S)-Dihydroorotate + Quinone <=> Orotate + Hydroquinone (R01868, EC 1.3.5.2). Catalysed by dihydroorotate dehydrogenase: BER92_10690.
* Orotate + 5-Phospho-alpha-D-ribose 1-diphosphate => Orotidine 5'-phosphate. Orotidine 5'-phosphate + Diphosphate <=> Orotate + 5-Phospho-alpha-D-ribose 1-diphosphate (R01870, EC 2.4.2.10). Catalysed by orotate phosphoribosyltransferase: BER92_18355.
* 8-Amino-7-(carboxyamino)nonanoate => Dethiobiotin. 8-Amino-7-(carboxyamino)nonanoate + ATP <=> Dethiobiotin + ADP + Orthophosphate (R12934, EC 6.3.3.3). Catalysed by dethiobiotin synthetase: BER92_15755.
* Phylloquinone => Phylloquinol. Phylloquinone + NADH + H+ <=> Phylloquinol + NAD+ (R03816, EC 1.6.5.2). Catalysed by NAD(P)H dehydrogenase (quinone): BER92_04990.
* Heme => Heme O. Heme + H2O + trans,trans-Farnesyl diphosphate <=> Heme O + Diphosphate (R07411, EC 2.5.1.141). Catalysed by heme o synthase: BER92_18260.
* Heme O => Heme A. Heme O + H2O + 2 Acceptor <=> Heme A + 2 Reduced acceptor (R07412, EC 1.17.99.9). Catalysed by heme a synthase: BER92_18265.
* GTP => 7,8-Dihydroneopterin 3'-triphosphate. GTP + H2O <=> 7,8-Dihydroneopterin 3'-triphosphate + Formate (R00424, EC 3.5.4.16). Catalysed by GTP cyclohydrolase IA: BER92_19125.
* 7,8-Dihydroneopterin 3'-triphosphate => 6-Pyruvoyltetrahydropterin. 7,8-Dihydroneopterin 3'-triphosphate <=> 6-Pyruvoyltetrahydropterin + Triphosphate (R04286, EC 4.2.3.12). Catalysed by 6-pyruvoyltetrahydropterin/6-carboxytetrahydropterin synthase: BER92_15745.
* 4-Methyl-5-(2-phosphooxyethyl)thiazole + 4-Amino-5-hydroxymethyl-2-methylpyrimidine diphosphate => Thiamin monophosphate. 4-Amino-5-hydroxymethyl-2-methylpyrimidine diphosphate + 4-Methyl-5-(2-phosphooxyethyl)thiazole <=> Diphosphate + Thiamin monophosphate (R03223, EC 2.5.1.3). Catalysed by thiamine-phosphate pyrophosphorylase: BER92_03485.
* Menaquinone => Menaquinol. Menaquinone + H+ + NADH <=> Menaquinol + NAD+ (R02964, EC 1.6.5.2). Catalysed by NAD(P)H dehydrogenase (quinone): BER92_04990.
* NAD+ => NADP+. ATP + NAD+ <=> ADP + NADP+ (R00104, EC 2.7.1.23). Catalysed by NAD+ kinase: BER92_08360.
* Dihydrofolate <=> Folate. Dihydrofolate + NAD+ <=> Folate + NADH + H+ (R02235, EC 1.5.1.3). Catalysed by dihydrofolate reductase: BER92_04720.
* Folate => Tetrahydrofolate. Tetrahydrofolate + 2 NAD+ <=> Folate + 2 NADH + 2 H+ (R00937, EC 1.5.1.3). Catalysed by dihydrofolate reductase: BER92_04720.
* Tetrahydrofolate <=> THF-L-glutamate. ATP + Tetrahydrofolate + L-Glutamate <=> ADP + Orthophosphate + THF-L-glutamate (R00942, EC 6.3.2.17). Catalysed by dihydrofolate synthase / folylpolyglutamate synthase: BER92_15375.
* Folate => Tetrahydrofolate. Tetrahydrofolate + 2 NADP+ <=> Folate + 2 NADPH + 2 H+ (R00940, EC 1.5.1.3). Catalysed by dihydrofolate reductase: BER92_04720.
* Dihydrofolate <=> Folate. Dihydrofolate + NADP+ <=> Folate + NADPH + H+ (R02236, EC 1.5.1.3). Catalysed by dihydrofolate reductase: BER92_04720.
* UDP-glucuronate <=> UDP-D-galacturonate (R01385, EC 5.1.3.6). Catalysed by UDP-glucuronate 4-epimerase: BER92_18385.
* 4-Amino-5-hydroxymethyl-2-methylpyrimidine => 4-Amino-2-methyl-5-(phosphooxymethyl)pyrimidine. ATP + 4-Amino-5-hydroxymethyl-2-methylpyrimidine <=> ADP + 4-Amino-2-methyl-5-(phosphooxymethyl)pyrimidine (R03471, EC 2.7.1.49). Catalysed by hydroxymethylpyrimidine/phosphomethylpyrimidine kinase: BER92_10990.
* Enzyme N6-(dihydrolipoyl)lysine <=> Enzyme N6-(lipoyl)lysine. Enzyme N6-(dihydrolipoyl)lysine + NAD+ <=> Enzyme N6-(lipoyl)lysine + NADH + H+ (R07618, EC 1.8.1.4). Catalysed by dihydrolipoyl dehydrogenase: BER92_08035, BER92_15940.
* Pyridoxal <=> Pyridoxal phosphate. ATP + Pyridoxal <=> ADP + Pyridoxal phosphate (R00174, EC 2.7.1.35). Catalysed by pyridoxine kinase: BER92_07980.
* L-Methionine => S-Adenosyl-L-methionine. Orthophosphate + Diphosphate + S-Adenosyl-L-methionine <=> ATP + L-Methionine + H2O (R00177, EC 2.5.1.6). Catalysed by S-adenosylmethionine synthetase: BER92_04580.
* Cob(I)alamin => Cobamide coenzyme. ATP + Cob(I)alamin <=> Triphosphate + Cobamide coenzyme (R01492, EC 2.5.1.17). Catalysed by cob(I)alamin adenosyltransferase: BER92_04760.
* Biopterin => Tetrahydrobiopterin. Tetrahydrobiopterin + 2 NADP+ <=> Biopterin + 2 NADPH + 2 H+ (R01812, EC 1.5.1.33). Catalysed by pteridine reductase: BER92_02905.
* Pyridoxine <=> Pyridoxine phosphate. ATP + Pyridoxine <=> ADP + Pyridoxine phosphate (R01909, EC 2.7.1.35). Catalysed by pyridoxine kinase: BER92_07980.
* 3-(4-Hydroxyphenyl)pyruvate => Homogentisate. 3-(4-Hydroxyphenyl)pyruvate + Oxygen <=> Homogentisate + CO2 (R02521, EC 1.13.11.27). Catalysed by 4-hydroxyphenylpyruvate dioxygenase: BER92_00565.
* L-Cysteine => [Enzyme]-S-sulfanylcysteine. [Enzyme]-cysteine + L-Cysteine <=> [Enzyme]-S-sulfanylcysteine + L-Alanine (R07460, EC 2.8.1.7). Catalysed by cysteine desulfurase: BER92_16825.
* Biopterin => 7,8-Dihydrobiopterin. 7,8-Dihydrobiopterin + NADP+ <=> Biopterin + NADPH + H+ (R12644, EC 1.5.1.33). Catalysed by pteridine reductase: BER92_02905.
* 7,8-Dihydrobiopterin => Tetrahydrobiopterin. Tetrahydrobiopterin + NADP+ <=> 7,8-Dihydrobiopterin + NADPH + H+ (R11765, EC 1.5.1.3, 1.5.1.33). Catalysed by dihydrofolate reductase: BER92_04720; pteridine reductase: BER92_02905.
* THF-polyglutamate <=> THF-polyglutamate. ATP + THF-polyglutamate(n) + L-Glutamate <=> ADP + Orthophosphate + THF-polyglutamate(n+1) (R04241, EC 6.3.2.17). Catalysed by dihydrofolate synthase / folylpolyglutamate synthase: BER92_15375.

This pathway is Biosynthesis of cofactors - Xanthomonas fragariae.
KEGG pathway xfr01240

## Modules complete in this genome
* Riboflavin biosynthesis, plants and bacteria, GTP => riboflavin/FMN/FAD (M00125)
* Tetrahydrofolate biosynthesis, GTP => THF (M00126)
* Adenine ribonucleotide biosynthesis, IMP => ADP,ATP (M00049)
* Pyrimidine ribonucleotide biosynthesis, UMP => UDP/UTP,CDP/CTP (M00052)
* Glutathione biosynthesis, glutamate => glutathione (M00118)
* Pantothenate biosynthesis, valine/L-aspartate => pantothenate (M00119)
* Coenzyme A biosynthesis, pantothenate => CoA (M00120)
* Heme biosynthesis, plants and bacteria, glutamate => heme (M00121)
* Biotin biosynthesis, pimeloyl-ACP/CoA => biotin (M00123)
* Siroheme biosynthesis, glutamyl-tRNA => siroheme (M00846)
* Lipoic acid biosynthesis, plants and bacteria, octanoyl-ACP => dihydrolipoyl-E2/H (M00881)
* Molybdenum cofactor biosynthesis, GTP => molybdenum cofactor (M00880)
